. (ModelSEED/MicrobiomeNotebooks): Fructose and mannose metabolism
Organism: Amedibacillus dolichus DSM 3991
6 reactions and 9 genes.
The model file names no subsystems; reactions are grouped by the subsystem or pathway that their identifiers have in BiGG, VMH, KEGG or MetaCyc, so a group may be only a fragment of its pathway.

- L-Sorbose + Protein N-pros-phosphohistidine <=> L-Sorbose 1P + Protein histidine in the cytosol. Protein-N(pai)-phosphohistidine:sugar N(pai)-phosphotransferase (EC 2.7.1.69), encoded by OAGBLH_06550 and OAGBLH_06550 and (OAGBLH_00985 or OAGBLH_03575 or OAGBLH_04005).
- D-fructose-1-phosphate <=> Glycerone-phosphate + D-Glyceraldehyde in the cytosol. D-Fructose 1-phosphate D-glyceraldehyde-3-phosphate-lyase (EC 4.1.2.13), encoded by OAGBLH_06255 or OAGBLH_06600.
- NAD + Sorbitol <=> NADH + H+ + D-Fructose in the cytosol. D-Glucitol:NAD+ 2-oxidoreductase (EC 1.1.1.124, 1.1.1.138, 1.1.1.14), encoded by OAGBLH_06605.
- D-mannose-6-phosphate <=> D-Mannose1-phosphate in the cytosol. D-Mannose 6-phosphate 1,6-phosphomutase (EC 5.4.2.8), encoded by OAGBLH_00720.
- GTP + D-Mannose1-phosphate => PPi + GDP-mannose in the cytosol. GTP:alpha-D-mannose-1-phosphate guanylyltransferase (EC 2.7.7.13), encoded by OAGBLH_00400.
- GDP + D-Mannose1-phosphate => Phosphate + GDP-mannose in the cytosol. GDP:D-mannose-1-phosphate guanylyltransferase (EC 2.7.7.22), encoded by OAGBLH_00400.

Genes: OAGBLH_00400, OAGBLH_06550, OAGBLH_00985, OAGBLH_03575, OAGBLH_04005, OAGBLH_06255, OAGBLH_06600, OAGBLH_06605, OAGBLH_00720